iECABU_c1320 (pascalaldo/bigg_models_data): Cofactor and Prosthetic Group Biosynthesis (part 2 of 2)
Organism: an organism or community that the file does not name
228 reactions and 180 genes.

- Coproporphyrinogen III + O2 + 2 H+ -> 2 CO2 + Protoporphyrinogen IX + 2 H2O in the cytosol. coproporphyrinogen oxidase (O2 required) (EC 1.3.3.3), encoded by ECABU_c27550.
- Protoporphyrinogen IX + 1.5 O2 -> Protoporphyrin + 3 H2O in the cytosol. protoporphyrinogen oxidase (aerobic) (EC 1.3.3.4), encoded by ECABU_c43520.
- Protoporphyrinogen IX + 3 Fumarate -> Protoporphyrin + 3 Succinate in the cytosol. protoporphyrinogen oxidase (anaerobic) (EC 1.3.3.4), encoded by ECABU_c43520.
- 2 S-Adenosyl-L-methionine + Coproporphyrinogen III -> Protoporphyrinogen IX + 2 CO2 + 2 5'-Deoxyadenosine + 2 L-Methionine in the cytosol. Oxygen Independent coproporphyrinogen-III oxidase (EC 1.3.98.3, 1.3.99.22), encoded by ECABU_c43700.
- 2-Oxo-3-hydroxy-4-phosphobutanoate + L-Glutamate <-> O-Phospho-4-hydroxy-L-threonine + 2-Oxoglutarate in the cytosol. O-Phospho-4-hydroxy-L-threonine:2-oxoglutarate aminotransferase (EC 2.6.1.52), encoded by ECABU_c09450.
- Isochorismate + H+ + 2-Oxoglutarate -> 2-succinyl-5-enolpyruvyl-6-hydroxy-3-cyclohexene-1-carboxylate + CO2 in the cytosol. 2-succinyl-5-enolpyruvyl-6-hydroxy-3-cyclohexene-1-carboxylate synthase (EC 2.2.1.9), encoded by ECABU_c26000.
- 2-succinyl-5-enolpyruvyl-6-hydroxy-3-cyclohexene-1-carboxylate -> Pyruvate + 2-Succinyl-6-hydroxy-2,4-cyclohexadiene-1-carboxylate in the cytosol. 2-succinyl-6-hydroxy-2,4-cyclohexadiene 1-carboxylate synthase (EC 4.2.99.20), encoded by ECABU_c25990.
- 2-Succinyl-6-hydroxy-2,4-cyclohexadiene-1-carboxylate -> o-Succinylbenzoate + H2O in the cytosol. O-succinylbenzoate-CoA synthase (EC 4.2.1.113), encoded by ECABU_c25970.
- CoA + o-Succinylbenzoate + ATP -> Diphosphate + O-Succinylbenzoyl-CoA + AMP in the cytosol. o-succinylbenzoate-CoA ligase (EC 6.2.1.26), encoded by ECABU_c25950.
- O-Succinylbenzoyl-CoA + H+ -> 1,4-dihydroxy-2-napthoyl-CoA + H2O in the cytosol. 1,4-dihydroxy-2-napthoyl-CoA synthase, encoded by ECABU_c25980.
- 1,4-dihydroxy-2-napthoyl-CoA + H2O -> CoA + 1,4-Dihydroxy-2-naphthoate + H+ in the cytosol. 1,4-dihydroxy-2-napthoyl-CoA thioesterase, encoded by ECABU_c07820.
- O-Succinylbenzoyl-CoA -> CoA + 1,4-Dihydroxy-2-naphthoate in the cytosol. naphthoate synthase (EC 4.1.3.36), encoded by ECABU_c25980.
- O-Phospho-4-hydroxy-L-threonine + H2O -> Phosphate + 4-Hydroxy-L-threonine in the cytosol. 4-Hydroxy-L-threonine synthase (EC 4.2.3, 4.2.3.1), encoded by ECABU_c00030.
- 4-Hydroxy-L-threonine + ATP -> O-Phospho-4-hydroxy-L-threonine + ADP + H+ in the cytosol. 4-Hydroxy-L-threonine kinase (EC 2.7.1), encoded by ECABU_c00020.
- 5-amino-1-(5-phospho-D-ribosyl)imidazole + NAD+ + H2O -> 2 Formate + 3 H+ + 4-Amino-2-methyl-5-phosphomethylpyrimidine + NADH in the cytosol. 4-amino-2-methyl-5-phosphomethylpyrimidine synthetase, encoded by ECABU_c45100.
- 4-Amino-2-methyl-5-phosphomethylpyrimidine + ATP -> ADP + 2-Methyl-4-amino-5-hydroxymethylpyrimidine diphosphate in the cytosol. phosphomethylpyrimidine kinase (EC 2.7.4.7), encoded by ECABU_c24330.
- 2-Methyl-4-amino-5-hydroxymethylpyrimidine diphosphate + H2O -> Phosphate + H+ + 4-Amino-2-methyl-5-phosphomethylpyrimidine in the cytosol. 2-Methyl-4-amino-5-hydroxymethylpyrimidine diphosphatase, encoded by ECABU_c05290 or ECABU_c13480.
- H+ + L-Aspartate -> beta-Alanine + CO2 in the cytosol. aspartate 1-decarboxylase (EC 4.1.1.11, 4.1.1.15), encoded by ECABU_c01450.
- (R)-Pantoate + beta-Alanine + ATP -> Diphosphate + H+ + AMP + (R)-Pantothenate in the cytosol. pantothenate synthase (EC 6.3.2.1), encoded by ECABU_c01480.
- (R)-Pantothenate + ATP -> ADP + D-4'-Phosphopantothenate + H+ in the cytosol. pantothenate kinase (EC 2.7.1.33), encoded by ECABU_c44890.
- D-4'-Phosphopantothenate + L-Cysteine + CTP -> N-((R)-4-Phosphopantothenoyl)-L-cysteine + Diphosphate + H+ + CMP in the cytosol. phosphopantothenate-cysteine ligase (EC 6.3.2.5), encoded by ECABU_c40780.
- N-((R)-4-Phosphopantothenoyl)-L-cysteine + H+ -> Pantetheine 4'-phosphate + CO2 in the cytosol. phosphopantothenoylcysteine decarboxylase (EC 4.1.1.36), encoded by ECABU_c40780.
- Pantetheine 4'-phosphate + H+ + ATP -> Dephospho-CoA + Diphosphate in the cytosol. pantetheine-phosphate adenylyltransferase (EC 2.7.7.3), encoded by ECABU_c40730.
- Dephospho-CoA + ATP -> ADP + CoA + H+ in the cytosol. dephospho-CoA kinase (EC 2.7.1.24), encoded by ECABU_c01090.
- Dephospho-CoA + ATP -> Adenine + 2'-(5''-triphosphoribosyl)-3'-dephospho-CoA in the cytosol. triphosphoribosyl-dephospho-CoA synthase (EC 2.4.2.52), encoded by ECABU_c06630.
- Ubiquinone-8 + L-Aspartate -> Iminoaspartate + H+ + Ubiquinol-8 in the cytosol. L-aspartate oxidase, encoded by ECABU_c28760.
- Iminoaspartate + Dihydroxyacetone phosphate -> Phosphate + Quinolinate + 2 H2O in the cytosol. quinolinate synthase (EC 2.5.1.72), encoded by ECABU_c07890.
- 2 H+ + Quinolinate + 5-Phospho-alpha-D-ribose 1-diphosphate -> Diphosphate + CO2 + Nicotinate D-ribonucleotide in the cytosol. nicotinate-nucleotide diphosphorylase (carboxylating) (EC 2.4.2.19), encoded by ECABU_c01140.
- Nicotinate D-ribonucleotide + 5,6-Dimethylbenzimidazole -> H+ + Nicotinate + N1-(5-Phospho-alpha-D-ribosyl)-5,6-dimethylbenzimidazole in the cytosol. Nicotinate-nucleotide dimethylbenzimidazole phosphoribosyltransferase (EC 2.4.2.21), encoded by ECABU_c22860.
- N1-(5-Phospho-alpha-D-ribosyl)-5,6-dimethylbenzimidazole + H2O -> Phosphate + N1-(alpha-D-ribosyl)-5,6-dimethylbenzimidazole in the cytosol. alpha-ribazole 5-phosphate phosphatase (EC 3.1.3.73), encoded by ECABU_c06920.
- N1-(alpha-D-ribosyl)-5,6-dimethylbenzimidazole + Adenosine-GDP-cobinamide -> GMP + H+ + Adenosylcobalamin in the cytosol. Adenosylcobalamin 5'-phosphate synthase (EC 2.7.8.26), encoded by ECABU_c22870.
- Cob(I)alamin + H+ + ATP <-> Adenosylcobalamin + Inorganic triphosphate in the cytosol. cob(I)alamin adenosyltransferase (EC 2.5.1.17), encoded by ECABU_c15500.
- H+ + Cobinamide + ATP <-> Adenosyl cobinamide + Inorganic triphosphate in the cytosol. Cobinamide adenyltransferase (EC 2.5.1.17), encoded by ECABU_c15500.
- Adenosyl cobinamide + ATP -> ADP + H+ + Adenosyl cobinamide phosphate in the cytosol. Adenosyl cobinamide kinase (EC 2.7.1.156), encoded by ECABU_c22880.
- GTP + H+ + Adenosyl cobinamide phosphate -> Adenosine-GDP-cobinamide + Diphosphate in the cytosol. Adenosyl cobinamide phosphate guanyltransferase (EC 2.7.7.62), encoded by ECABU_c22880.
- Adenosine-GDP-cobinamide + N1-(5-Phospho-alpha-D-ribosyl)-5,6-dimethylbenzimidazole -> GMP + Adenosylcobalamin-phosphate + H+ in the cytosol. Adenosylcobalamin phosphate synthase, encoded by ECABU_c22870.
- H2O [periplasm] + Adenosylcobalamin-phosphate [cytosol] -> Adenosylcobalamin [cytosol] + Phosphate [periplasm]. Adenosylcobalamin phosphate phosphatase, encoded by ECABU_c06920.
- Nicotinate + H2O + 5-Phospho-alpha-D-ribose 1-diphosphate + ATP -> ADP + Phosphate + Diphosphate + Nicotinate D-ribonucleotide in the cytosol. nicotinic acid mononucleotide pyrophosphorylase (EC 6.3.4.21), encoded by ECABU_c09700.
- L-Aspartate + Menaquinone 8 -> Iminoaspartate + Menaquinol 8 + H+ in the cytosol. L-aspartate oxidase, encoded by ECABU_c28760.
- L-Aspartate + Fumarate -> Iminoaspartate + Succinate + H+ in the cytosol. L-aspartate oxidase (EC 1.5.99), encoded by ECABU_c28760.
- O2 + L-Aspartate -> Iminoaspartate + H+ + Hydrogen peroxide in the cytosol. L-aspartate oxidase (EC 1.4.3.16), encoded by ECABU_c28760.
- chorismate -> Pyruvate + 4-Hydroxybenzoate in the cytosol. Chorismate pyruvate lyase (EC 4.1.3.40), encoded by ECABU_c45630.
- GTP + H2O -> cyclic pyranopterin monophosphate + Diphosphate in the cytosol. cyclic pyranopterin monophosphate synthase (EC 4.1.99.18), encoded by ECABU_c08230 and ECABU_c08250.
- D-Ribulose 5-phosphate -> Formate + H+ + 3,4-dihydroxy-2-butanone 4-phosphate in the cytosol. 3,4-Dihydroxy-2-butanone-4-phosphate synthase (EC 4.1.99.12), encoded by ECABU_c34640.
- 4-(1-D-Ribitylamino)-5-aminouracil + 3,4-dihydroxy-2-butanone 4-phosphate -> Phosphate + 6,7-Dimethyl-8-(1-D-ribityl)lumazine + 2 H2O in the cytosol. riboflavin synthase (EC 2.5.1.78, 2.5.1.9), encoded by ECABU_c19160.
- 2 6,7-Dimethyl-8-(1-D-ribityl)lumazine -> 4-(1-D-Ribitylamino)-5-aminouracil + Riboflavin in the cytosol. riboflavin synthase (EC 2.5.1.9), encoded by ECABU_c04930.
- Riboflavin + H+ + NADPH -> Reduced riboflavin + NADP+ in the cytosol. flavin reductase (EC 1.5.1.30, 1.5.1.41), encoded by ECABU_c43460 or (ECABU_c30300 and ECABU_c30310).
- Riboflavin + H+ + NADH -> Reduced riboflavin + NAD+ in the cytosol. flavin reductase (NAD) (EC 1.5.1.36, 1.5.1.41), encoded by ECABU_c43460.
- Riboflavin + ATP -> FMN + ADP + H+ in the cytosol. riboflavin kinase (EC 2.7.1.26), encoded by ECABU_c00250.
- FMN + H+ + ATP -> Diphosphate + FAD in the cytosol. FMN adenylyltransferase (EC 2.7.7.2), encoded by ECABU_c00250.
- FMN + H+ + NADH -> Reduced FMN + NAD+ in the cytosol. FMN reductase (EC 1.5.1.-, 1.5.1.36, 1.5.1.39), encoded by ECABU_c09760 or ECABU_c43460.
- FMN + H+ + NADPH -> Reduced FMN + NADP+ in the cytosol. FMN reductase (EC 1.5.1.-, 1.5.1.38, 1.5.1.39), encoded by ECABU_c43460 or ECABU_c09760 or (ECABU_c30300 and ECABU_c30310).
- 2,3-dihydroxybenzoylserine + H2O -> L-Serine + 2,3-Dihydroxybenzoate in the cytosol. 2,3-dihydroxybenzoylserine hydrolase, no gene assigned.
- 2,3-Dihydro-2,3-dihydroxybenzoate + NAD+ <-> H+ + 2,3-Dihydroxybenzoate + NADH in the cytosol. 2,3-dihydro-2,3-dihydroxybenzoate dehydrogenase (EC 1.3.1.28), encoded by ECABU_c06460.
- H+ + 2,3-Dihydroxybenzoate + ATP -> Diphosphate + (2,3-Dihydroxybenzoyl)adenylate in the cytosol. 2,3-dihydroxybenzoate adenylate synthase (EC 2.7.7.58), encoded by ECABU_c06440.
- 3 L-seryl-AMP + 3 (2,3-Dihydroxybenzoyl)adenylate -> Enterochelin + 9 H+ + 6 AMP in the cytosol. enterochelin synthase, encoded by ECABU_c06320.
- H+ + L-Serine + ATP <-> L-seryl-AMP + Diphosphate in the cytosol. (L-seryl)adenylate synthase, encoded by ECABU_c06360.
- 1-deoxy-D-xylulose + ATP -> ADP + H+ + 1-deoxy-D-xylulose 5-phosphate in the cytosol. 1-Deoxy-D-xylulose kinase (EC 2.7.1), encoded by ECABU_c40070.
- D-Erythrose 4-phosphate + NAD+ + H2O <-> 4-Phospho-D-erythronate + 2 H+ + NADH in the cytosol. Erythrose 4-phosphate dehydrogenase (EC 1.2.1.72), encoded by ECABU_c32070 or ECABU_c20380.
- 4-Phospho-D-erythronate + NAD+ <-> H+ + 2-Oxo-3-hydroxy-4-phosphobutanoate + NADH in the cytosol. Erythronate 4-phosphate (4per) dehydrogenase (EC 1.1.1.290), encoded by ECABU_c26530.
- H+ + NADH + FAD -> FADH2 + NAD+ in the cytosol. FAD reductase (EC 1.5.1.36, 1.5.1.37, 1.5.1.45), encoded by ECABU_c43460.
- H+ + NADPH + FAD -> FADH2 + NADP+ in the cytosol. FAD reductase (EC 1.5.1.30, 1.5.1.45), encoded by ECABU_c30300 and ECABU_c30310.
- GDP + ATP -> Guanosine 3',5'-bis(diphosphate) + H+ + AMP in the cytosol. GDP diphosphokinase (EC 2.7.6.5), encoded by ECABU_c30530 or ECABU_c41090.
- H2O + Guanosine 3',5'-bis(diphosphate) -> Diphosphate + GDP in the cytosol. guanosine-3',5'-bis(diphosphate) 3'-diphosphatase (EC 3.1.7.2), encoded by ECABU_c41090.
- Reduced glutathione + H2O -> L-Glutamate + Cys-Gly in the periplasm. glutathione hydralase (periplasmic) (EC 3.4.19, 3.4.19.13), encoded by ECABU_c38770.
- GTP + H2O -> Formate + H+ + 2-Amino-4-hydroxy-6-(erythro-1,2,3-trihydroxypropyl)dihydropteridine triphosphate in the cytosol. GTP cyclohydrolase I (EC 3.5.4.16), encoded by ECABU_c24840.
- 2-Amino-4-hydroxy-6-(erythro-1,2,3-trihydroxypropyl)dihydropteridine triphosphate + H2O -> 6-carboxy-5,6,7,8-tetrahydropterin + Acetaldehyde + H+ + Inorganic triphosphate in the cytosol. 6-carboxy-5,6,7,8-tetrahydropterin synthase (EC 4.1.2.50), encoded by ECABU_c30320.
- 6-carboxy-5,6,7,8-tetrahydropterin + H+ -> Ammonium + 7-deaza-7-carboxyguanine in the cytosol. 7-deaza-7-carboxyguanine synthase (EC 4.3.99.3), no gene assigned.
- Ammonium + 7-deaza-7-carboxyguanine + ATP -> ADP + Phosphate + 7-cyano-7-carbaguanine + H+ + H2O in the cytosol. 7-cyano-7-carbaguanine synthase (EC 6.3.4.20), encoded by ECABU_c05270.
- 7-cyano-7-carbaguanine + 3 H+ + 2 NADPH -> 7-aminomethyl-7-deazaguanine + 2 NADP+ in the cytosol. 7-cyano-7-deazaguanine reductase (EC 1.7.1.13), encoded by ECABU_c30630.
- 2-Amino-4-hydroxy-6-(erythro-1,2,3-trihydroxypropyl)dihydropteridine triphosphate <-> dihydromonapterin-triphosphate in the cytosol. dihydroneopterin triphosphate 2'-epimerase (EC 5.1.99.), encoded by ECABU_c26360.
- 2-Amino-4-hydroxy-6-(erythro-1,2,3-trihydroxypropyl)dihydropteridine triphosphate + H2O -> Diphosphate + H+ + Dihydroneopterin monophosphate in the cytosol. Dihydroneopterin triphosphate pyrophosphatase (EC 3.6.1.67), encoded by ECABU_c01040 or ECABU_c21270.
- H2O + Dihydroneopterin monophosphate -> Dihydroneopterin + Phosphate in the cytosol. Dihydroneopterin monophosphate dephosphorylase (EC 3.6.1, 3.6.1.-), no gene assigned.
- Dihydroneopterin <-> 6-hydroxymethyl dihydropterin + Glycolaldehyde in the cytosol. dihydroneopterin aldolase reversible (EC 4.1.2.25), encoded by ECABU_c34770.
- 6-hydroxymethyl dihydropterin + ATP -> 6-hydroxymethyl-dihydropterin pyrophosphate + H+ + AMP in the cytosol. 6-hydroxymethyl-dihydropterin pyrophosphokinase (EC 2.7.6.3), encoded by ECABU_c01570.
- Dihydroneopterin <-> Dihydromonapterin in the cytosol. Dihydroneopterin epimerase, encoded by ECABU_c34770.
- H+ + Dihydromonapterin + NADPH -> Tetrahydromonapterin + NADP+ in the cytosol. Dihydromonapterin reductase, encoded by ECABU_c18020.
- GTP + 3 H2O -> Formate + 2 H+ + Diphosphate + 2,5-Diamino-6-(ribosylamino)-4-(3H)-pyrimidinone 5'-phosphate in the cytosol. GTP cyclohydrolase II (25drapp) (EC 3.5.4.25), encoded by ECABU_c15600.
- H+ + H2O + 2,5-Diamino-6-(ribosylamino)-4-(3H)-pyrimidinone 5'-phosphate -> 5-Amino-6-(5'-phosphoribosylamino)uracil + Ammonium in the cytosol. diaminohydroxyphosphoribosylaminopryrimidine deaminase (25drapp) (EC 3.5.4.26), encoded by ECABU_c04920.
- 5-Amino-6-(5'-phosphoribosylamino)uracil + H+ + NADPH -> 5-Amino-6-(5'-phosphoribitylamino)uracil + NADP+ in the cytosol. 5-amino-6-(5-phosphoribosylamino)uracil reductase (EC 1.1.1.193), encoded by ECABU_c04920.
- 5-Amino-6-(5'-phosphoribitylamino)uracil + H2O -> 4-(1-D-Ribitylamino)-5-aminouracil + Phosphate in the cytosol. pyrimidine phosphatase (EC 3.1.3.-, 3.1.3.104), no gene assigned.
- GTP + ATP -> Guanosine 3'-diphosphate 5'-triphosphate + H+ + AMP in the cytosol. GTP diphosphokinase (EC 2.7.6.5), encoded by ECABU_c30530.
- Guanosine 3'-diphosphate 5'-triphosphate + H2O -> GTP + Diphosphate in the cytosol. guanosine 3'-diphosphate 5'-triphosphate 3'-diphosphatase (EC 3.1.7.2), encoded by ECABU_c41090.
- Guanosine 3'-diphosphate 5'-triphosphate + H2O -> Phosphate + H+ + Guanosine 3',5'-bis(diphosphate) in the cytosol. guanosine-5'-triphosphate,3'-diphosphate diphosphatase (EC 3.6.1.11, 3.6.1.40), encoded by ECABU_c42590.
- 4-Methyl-5-(2-hydroxyethyl)-thiazole + ATP -> ADP + H+ + 4-Methyl-5-(2-phosphoethyl)-thiazole in the cytosol. hydroxyethylthiazole kinase (EC 2.7.1.50), encoded by ECABU_c24340.
- 4-Amino-5-hydroxymethyl-2-methylpyrimidine + ATP -> ADP + H+ + 4-Amino-2-methyl-5-phosphomethylpyrimidine in the cytosol. hydroxymethylpyrimidine kinase (ATP) (EC 2.7.1.49), encoded by ECABU_c24330 or ECABU_c27390.
- chorismate <-> Isochorismate in the cytosol. isochorismate synthase (EC 5.4.4.2), encoded by ECABU_c26010.
- Isochorismate + H2O -> 2,3-Dihydro-2,3-dihydroxybenzoate + Pyruvate in the cytosol. isochorismatase (EC 3.3.2.1), encoded by ECABU_c06450.
- chorismate -> Isochorismate in the cytosol. Isochorismate Synthase, encoded by ECABU_c06430.
- Lipoate + ATP -> Diphosphate + lipoyl-AMP in the cytosol. Lipoate-ATP adenylate transferase (EC 2.7.7.63, 6.3.1.20), encoded by ECABU_c50210.
- lipoyl-AMP -> AMP + lipoate (protein bound) in the cytosol. Lipoyl-adenylate protein ligase, encoded by ECABU_c50210.
- Octanoyl-ACP (n-C8:0ACP) + H+ -> octanoate (protein bound) + acyl carrier protein in the cytosol. Lipoyl(octanoyl) transferase, encoded by ECABU_c06840.
- S-Adenosyl-L-methionine + Malonyl-CoA -> malonyl-CoA methyl ester + S-Adenosyl-L-homocysteine in the cytosol. Malonyl-CoA methyltransferase, encoded by ECABU_c08190.
- H+ + malonyl-CoA methyl ester + Malonyl-[acyl-carrier protein] -> CoA + 3-Oxo-glutaryl-[acyl-carrier protein] methyl ester + CO2 in the cytosol. 3-Oxo-glutaryl-[ACP] methyl ester synthase, encoded by ECABU_c13040.
- 3-Oxo-glutaryl-[acyl-carrier protein] methyl ester + H+ + NADPH -> NADP+ + 3-Hydroxyglutaryl-[acyl-carrier protein] methyl ester in the cytosol. 3-Oxo-glutaryl-[ACP] methyl ester reductase, encoded by ECABU_c13060.
- 3-Hydroxyglutaryl-[acyl-carrier protein] methyl ester -> H2O + Enoylglutaryl-[acyl-carrier protein] methyl ester in the cytosol. 3-Oxo-glutaryl-[ACP] methyl ester dehydratase (EC 4.2.1.59), encoded by ECABU_c01930.
- H+ + NADPH + Enoylglutaryl-[acyl-carrier protein] methyl ester -> NADP+ + Glutaryl-[acyl-carrier protein] methyl ester in the cytosol. Enoylglutaryl-[ACP] methyl ester reductase (EC 1.3.1.10), encoded by ECABU_c15740.
- H+ + Glutaryl-[acyl-carrier protein] methyl ester + Malonyl-[acyl-carrier protein] -> CO2 + acyl carrier protein + 3-Oxo-pimeloyl-[acyl-carrier protein] methyl ester in the cytosol. 3-Oxo-pimeloyl-[ACP] methyl ester synthase, encoded by ECABU_c26560.
- H+ + 3-Oxo-pimeloyl-[acyl-carrier protein] methyl ester + NADPH -> 3-Hydroxypimeloyl-[acyl-carrier protein] methyl ester + NADP+ in the cytosol. 3-Oxo-pimeloyl-[ACP] methyl ester reductase, encoded by ECABU_c13060.
- 3-Hydroxypimeloyl-[acyl-carrier protein] methyl ester -> Enoylpimeloyl-[acyl-carrier protein] methyl ester + H2O in the cytosol. 3-Oxo-pimeloyl-[ACP] methyl ester dehydratase (EC 4.2.1.59), encoded by ECABU_c01930.
- Enoylpimeloyl-[acyl-carrier protein] methyl ester + H+ + NADPH -> Pimeloyl-[acyl-carrier protein] methyl ester + NADP+ in the cytosol. Enoylpimeloyl-[ACP] methyl ester reductase (EC 1.3.1.10), encoded by ECABU_c15740.
- Pimeloyl-[acyl-carrier protein] methyl ester + H2O -> Pimeloyl-[acyl-carrier protein] + Methanol in the cytosol. Pimeloyl-[ACP] methyl ester esterase (EC 3.1.1.85), encoded by ECABU_c38330.
- 3-Methyl-2-oxobutanoate + 5,10-Methylenetetrahydrofolate + H2O -> 5,6,7,8-Tetrahydrofolate + 2-Dehydropantoate in the cytosol. 3-methyl-2-oxobutanoate hydroxymethyltransferase (EC 2.1.2.11), encoded by ECABU_c01490.
- 2-Dehydropantoate + H+ + NADPH -> (R)-Pantoate + NADP+ in the cytosol. 2-dehydropantoate 2-reductase (EC 1.1.1.169), encoded by ECABU_c05040 or ECABU_c42560.
- NAD+ + H2O -> 2 H+ + AMP + NMN in the cytosol. NAD diphosphatase (EC 3.6.1.22, 3.6.1.9), encoded by ECABU_c45120 or ECABU_c27320.
- H+ + NMN + ATP -> Diphosphate + NAD+ in the cytosol. nicotinamide-nucleotide adenylyltransferase (EC 2.7.7.1, 2.7.7.18), encoded by ECABU_c50250 or ECABU_c06930.
- H2O + NMN -> Nicotinate D-ribonucleotide + Ammonium in the cytosol. nicotinamide-nucleotide amidase (EC 3.5.1.42), no gene assigned.
- H2O + NMN -> Nicotinamide + H+ + alpha-D-Ribose 5-phosphate in the cytosol. NMN nucleosidase (EC 3.2.2.14), no gene assigned.
- Nicotinamide + H2O -> Nicotinate + Ammonium in the cytosol. nicotinamidase (EC 3.5.1.19), encoded by ECABU_c20270.
- NAD+ + ATP -> ADP + H+ + NADP+ in the cytosol. NAD kinase (EC 2.7.1.23), encoded by ECABU_c29160.
- NAD+ + H2O -> Nicotinamide + H+ + ADPribose in the cytosol. NAD nucleosidase (EC 3.2.2.5, 3.2.2.6, 3.5.1.-), no gene assigned.
- NADP+ + H2O -> Phosphate + NAD+ in the cytosol. NADP phosphatase (EC 3.1.3.-, 3.1.3.1, 3.1.3.2), no gene assigned.
- Deamino-NAD+ + Ammonium + ATP -> NAD+ + H+ + Diphosphate + AMP in the cytosol. NAD synthase (nh3) (EC 6.3.1.5, 6.3.5.1), encoded by ECABU_c19960.
- octanoate (n-C8:0) + H+ + ATP -> octanoate (protein bound) + Diphosphate + AMP in the cytosol. Octanoate non-lipoylated apo domain ligase, encoded by ECABU_c50210.
- Thiamin + ATP -> ADP + Thiamin monophosphate + H+ in the cytosol. thiamine kinase (EC 2.7.1.89), encoded by ECABU_c13200.
- S-Adenosyl-L-methionine + L-Tyrosine + NADPH -> 5'-Deoxyadenosine + dehydroglycine + H+ + L-Methionine + NADP+ + p-Cresol in the cytosol. tyrosine lyase (EC 4.1.99.19), encoded by ECABU_c45060.
- H+ + d-biotin d-sulfoxide + NADH -> H2O + Biotin + NAD+ in the cytosol. Biotin sulfoxide reductase, encoded by ECABU_c39940.
- NMN + H2O -> N-Ribosylnicotinamide + Phosphate in the extracellular space. nmn hydrolysis (EC 3.1.3.-, 3.1.3.5), encoded by ECABU_c30320.
- N-Ribosylnicotinamide + ATP -> ADP + H+ + NMN in the cytosol. ribosylnicotinamide kinase (EC 2.7.1.22), encoded by ECABU_c50250.
- H+ + d-biotin d-sulfoxide + NADPH -> Biotin + H2O + NADP+ in the cytosol. Biotin sulfoxide reductase (EC 1.-.-.-), encoded by ECABU_c39940.